Pathway: Teichoic acid biosynthesis - Helicobacter pylori 2018
KEGG pathway hpw00552
Organism: Helicobacter pylori 2018 (Prokaryotes > Bacteria > Campylobacterota > Helicobacter)
Projected from a reference pathway through KEGG orthologs, so not all of it need apply to this organism.
Class: Metabolism > Glycan biosynthesis and metabolism

Reactions:
di-trans,poly-cis-Undecaprenyl diphosphate => di-trans,poly-cis-Undecaprenyl phosphate. di-trans,poly-cis-Undecaprenyl diphosphate + H2O <=> di-trans,poly-cis-Undecaprenyl phosphate + Orthophosphate (R05627, EC 3.6.1.27). Catalysed by undecaprenyl-diphosphatase: hp2018_0833.
